Cardiolipin Biosynthesis CL(12:0/i-13:0/i-21:0/a-25:0) (SMP0267902)

Organism: Mus musculus
Category: Metabolite Pathway / Metabolic

Description
Cardiolipin (CL) is an important component of the inner mitochondrial membrane where it constitutes about 20% of the total lipid composition. It is essential for the optimal function of numerous enzymes that are involved in mitochondrial energy metabolism (Wikipedia). Cardiolipin biosynthesis occurs mainly in the mitochondria, but there also exists an alternative synthesis route for CDP-diacylglycerol that takes place in the endoplasmic reticulum. This second route may supplement this pathway. All membrane-localized enzymes are coloured dark green in the image. First, dihydroxyacetone phosphate (or glycerone phosphate) from glycolysis is used by the cytosolic enzyme glycerol-3-phosphate dehydrogenase [NAD(+)] to synthesize sn-glycerol 3-phosphate. Second, the mitochondrial outer membrane enzyme glycerol-3-phosphate acyltransferase esterifies an acyl-group to the sn-1 position of sn-glycerol 3-phosphate to form 1-acyl-sn-glycerol 3-phosphate (lysophosphatidic acid or LPA). Third, the enzyme 1-acyl-sn-glycerol-3-phosphate acyltransferase converts LPA into phosphatidic acid (PA or 1,2-diacyl-sn-glycerol 3-phosphate) by esterifying an acyl-group to the sn-2 position of the glycerol backbone. PA is then transferred to the inner mitochondrial membrane to continue cardiolipin synthesis. Fourth, magnesium-dependent phosphatidate cytidylyltransferase catalyzes the conversion of PA into CDP-diacylglycerol. Fifth, CDP-diacylglycerol--glycerol-3-phosphate 3-phosphatidyltransferase synthesizes phosphatidylglycerophosphate (PGP). Sixth, phosphatidylglycerophosphatase and protein-tyrosine phosphatase dephosphorylates PGP to form phosphatidylglycerol (PG). Last, cardiolipin synthase catalyzes the synthesis of cardiolipin by transferring a phosphatidyl group from a second CDP-diacylglycerol to PG. It requires a divalent metal cation cofactor.

References
PMID 3027100, PMID 3755721, PMID 3015943, PMID 1721057, PMID 16682971, PMID 16141072